A KEGG organism pathway
Organism: Salmonella enterica subsp. enterica serovar Heidelberg 41578 (Prokaryotes > Bacteria > Enterobacteria > Salmonella)
Derived from the reference map by orthology, which does not show that the pathway is active here.

## Reactions
* D-Glucose 1-phosphate => dTDP-glucose. dTTP + D-Glucose 1-phosphate <=> Diphosphate + dTDP-glucose (R02328, EC 2.7.7.24). Catalysed by glucose-1-phosphate thymidylyltransferase: SEEH1578_19755.
* dTDP-glucose => dTDP-4-oxo-6-deoxy-D-glucose. dTDP-glucose <=> dTDP-4-oxo-6-deoxy-D-glucose + H2O (R06513, EC 4.2.1.46). Catalysed by dTDP-glucose 4,6-dehydratase: SEEH1578_05725, SEEH1578_19765.

The pathway described above: Acarbose and validamycin biosynthesis - Salmonella enterica subsp. enterica serovar Heidelberg 41578
KEGG pathway seeh00525
Class: Metabolism > Biosynthesis of other secondary metabolites
